One subsystem of AGORA2 Roseburia intestinalis XB6B4, a genome-scale metabolic model of Roseburia intestinalis XB6B4, version 2.01: 3 reactions and 2 genes.

1. Dimethylallyltranstransferase, EC 2.5.1.1
   Dimethylallyl diphosphate + Isopentenyl diphosphate → Geranyl diphosphate + Diphosphate  (cytosol)
   Genes: unknown genes and RO1_12450

2. Geranyltranstransferase, EC 2.5.1.10
   Geranyl diphosphate + Isopentenyl diphosphate → Farnesyl diphosphate + Diphosphate  (cytosol)
   Genes: unknown gene and RO1_12450 and unknown genes

3. Farnesyltranstransferase (Trans, Trans, Cis-Geranylgeranyl Diphosphate-Generating), EC 2.5.1.-
   Farnesyl diphosphate + Isopentenyl diphosphate → Diphosphate + trans,trans,cis-Geranylgeranyl diphosphate  (cytosol)
   Genes: RO1_09820

Subsystem: Cholesterol metabolism